One subsystem of GCF_964252155.1 (pascalaldo/bigg_models_data), a genome-scale metabolic model of an organism or community that the file does not name: 9 reactions and 9 genes.
The model file names no subsystems; reactions are grouped by the subsystem or pathway that their identifiers have in BiGG, VMH, KEGG or MetaCyc, so a group may be only a fragment of its pathway.

1. 6-phospho-beta-galactosidase
   H2O + Lactose-6-phosphate ⇌ D-Galactose 6-phosphate + Beta-D-Glucose  (cytosol)
   Genes: CLOINNGCF_964252155_07595

2. Alpha-D-Glucose 1-epimerase
   D-Glucose ⇌ Beta-D-Glucose  (cytosol)

3. Arbutin 6-phosphate glucohydrolase
   Arbutin 6-phosphate + H2O → Beta D glucose 6 phosphate + Hydroquinone  (cytosol)
   Genes: CLOINNGCF_964252155_00605

4. Arabino-3-hexulose-6-P Isomerase
   D-Fructose 6-phosphate → Arabino-3-hexulose-6-P  (cytosol)
   Genes: CLOINNGCF_964252155_04095
   MetaNetX MNXR95621

5. Ribulose-5-P Synthetase
   Arabino-3-hexulose-6-P → Formaldehyde + D-Ribulose 5-phosphate  (cytosol)
   Genes: CLOINNGCF_964252155_09150
   MetaNetX MNXR104115

6. N-acetyl-D-mannosamine kinase
   N-Acetyl-D-mannosamine + ATP → N-Acetyl-D-mannosamine 6-phosphate + ADP + H+  (cytosol)
   Genes: CLOINNGCF_964252155_02785

7. Aldose 1-epimerase, EC 5.1.3.3
   Alpha D-glucose ⇌ D-Glucose  (cytosol)
   Genes: CLOINNGCF_964252155_04395
   MetaNetX MNXR137960

8. Phosphoglycolate phosphatase
   2-Phosphoglycolate + H2O → Glycolate + Phosphate  (cytosol)
   Genes: CLOINNGCF_964252155_02995 or CLOINNGCF_964252155_09825

9. Ribokinase reversible
   ATP + D-Ribose → ADP + Alpha-D-Ribose 5-phosphate + H+  (cytosol)
   Genes: CLOINNGCF_964252155_07405

Subsystem: Carbohydrate Metabolism